The Consensus Genome-Scale Metabolic Model of Yeast (hongzhonglu/digital_cell_course): N-glycan biosynthesis
Organism: Saccharomyces cerevisiae S288C
10 reactions and 20 genes.

1. alpha 1,2-mannosyltransferase, EC 2.4.1.-
   beta-D-mannosyldiacetylchitobiosyldiphosphodolichol + GDP-alpha-D-mannose + H+ → alpha-D-mannosyl-beta-D-mannosyldiacetylchitobiosyldiphosphodolichol + GDP  (Golgi)
   Genes: KTR4 [YBR199W] or KTR3 [YBR205W] or KRE2 [YDR483W] or YUR1 [YJL139C] or KTR2 [YKR061W] or KTR5 [YNL029C] or KTR1 [YOR099W] or KTR6 [YPL053C]
   Evidence: PMID 14752117, 21623372, 8631921, 9020857
   Note: model.S(604,171) curated (PR #222)

2. dolichyl-phosphate D-mannosyltransferase, EC 2.4.1.83
   dolichyl phosphate [cytoplasm] + GDP-alpha-D-mannose [cytoplasm] → dolichyl D-mannosyl phosphate [endoplasmic reticulum] + GDP [cytoplasm] + H+ [cytoplasm]
   Genes: DPM1 [YPR183W]
   Note: model.S(601,318) curated (PR #222)

3. dolichyl-phosphate-mannose--protein mannosyltransferase, EC 2.4.1.109
   dolichyl D-mannosyl phosphate → dolichyl phosphate + mannan  (endoplasmic reticulum)
   Genes: (PMT2 [YAL023C] and PMT1 [YDL095W]) or PMT5 [YDL093W] or PMT4 [YJR143C] or PMT3 [YOR321W]
   Note: model.S(602,319) curated (PR #222)

4. UDP-N-acetyl-D-glucosamine:dolichyl-phosphate N-acetyl-D-glucosamine phosphotransferase, EC 2.7.8.15
   dolichyl phosphate + UDP-N-acetyl-alpha-D-glucosamine ⇌ N-Acetyl-D-glucosaminyldiphosphodolichol + UMP  (endoplasmic reticulum)
   Genes: ALG7 [YBR243C]
   Note: added after new annotation (PR #142)

5. Alpha-1,2-mannosyltransferase ALG9 (EC 2.4.1.259) (EC 2.4.1.261) (Asparagine-linked glycosylation protein 9) (Dol-P-Man:Man(6)GlcNAc(2)-PP-Dol alpha-1,2-mannosyltransferase) (Dol-P-Man:Man(8)GlcNAc(2)-PP-Dol alpha-1,2-mannosyltransferase)
   dolichyl D-mannosyl phosphate + G10595 ⇌ dolichyl phosphate + G10596  (endoplasmic reticulum)
   Genes: ALG9 [YNL219C]
   Note: added after new annotation (PR #142) | model.S(602,3674) curated (PR #222)

6. Alpha-1,2-mannosyltransferase ALG9 (EC 2.4.1.259) (EC 2.4.1.261) (Asparagine-linked glycosylation protein 9) (Dol-P-Man:Man(6)GlcNAc(2)-PP-Dol alpha-1,2-mannosyltransferase) (Dol-P-Man:Man(8)GlcNAc(2)-PP-Dol alpha-1,2-mannosyltransferase)
   dolichyl D-mannosyl phosphate + G10597 ⇌ dolichyl phosphate + G00007  (endoplasmic reticulum)
   Genes: ALG9 [YNL219C]
   Note: added after new annotation (PR #142)

7. Dol-P-Man:Man(7)GlcNAc(2)-PP-Dol alpha-1,6-mannosyltransferase (EC 2.4.1.260) (Asparagine-linked glycosylation protein 12) (Dolichyl-P-Man:Man(7)GlcNAc(2)-PP-dolichyl-alpha-1,6-mannosyltransferase) (Extracellular mutant protein 39) (Mannosyltransferase ALG12)
   dolichyl D-mannosyl phosphate + G10596 ⇌ dolichyl phosphate + G10597  (endoplasmic reticulum)
   Genes: ALG12 [YNR030W]
   Note: added after new annotation (PR #142)

8. dolichyl beta-D-glucosyl phosphate:D-Man-alpha-(1->2)-D-Man-alpha-(1->2)-D-Man-alpha-(1->3)-[D-Man-alpha-(1->2)-D-Man-alpha-(1->3)-[D-Man-alpha-(1->2)-D-Man-alpha-(1->6)]-D-Man-alpha-(1->6)]-D-Man-beta-(1->4)-D-GlcNAc-beta-(1->4)-D-GlcNAc-diphosphodolichol alpha-1,3-glucosyltransferase, EC 2.4.1.267
   H+ + Dolichyl beta-D-glucosyl phosphate + G00007 ⇌ dolichyl phosphate + G10598  (endoplasmic reticulum)
   Genes: ALG6 [YOR002W]
   Note: added after new annotation (PR #142) | model.S(602,3681) curated (PR #222)

9. Mannosyl-oligosaccharide glucosidase (EC 3.2.1.106) (Processing A-glucosidase I) (Glucosidase I)
   H2O + G00009 ⇌ G00171 + D-glucose  (endoplasmic reticulum)
   Genes: CWH41 [YGL027C]
   Note: added after new annotation (PR #142)

10. Initiation-specific alpha-1,6-mannosyltransferase (EC 2.4.1.232) (Outer chain elongation protein 1)
   GDP-alpha-D-mannose + G10694 ⇌ H+ + GDP + G01813  (endoplasmic reticulum)
   Genes: OCH1 [YGL038C]
   Note: added after new annotation (PR #142)

Genes: KTR4, KTR3, KRE2, YUR1, KTR2, KTR5, KTR1, KTR6, DPM1, PMT2, PMT1, PMT5, PMT4, PMT3, ALG7, CWH41, OCH1, ALG9, ALG12, ALG6